One subsystem of AGORA 1.03 Shigella sonnei Ss046, a genome-scale metabolic model of Shigella sonnei Ss046: 9 reactions and 12 genes.

1. Adenosine phosphosulfate reductase (Menaquinol)
   Menaquinol 8 + Phosphoadenosine phosphosulfate -> 2 H+ + Menaquinone 8 + adenosine 3,5-bismonophosphate(4-) + Sulfite  (cytosol)
   Genes: 300269.11.peg.3356

2. Thiosulfate Sulfurtransferase
   hydrogen cyanide + thiosulfate(2-) <-> H+ + Sulfite + thiocyanate  (cytosol)
   Genes: g.720.peg.3029

3. Dimethyl sulfoxide reductase (2-demethylmenaquinone)
   2-Demethylmenaquinol 8 [cytosol] + Dimethyl sulfoxide [extracellular space] -> 2-Demethylmenaquinone 8 [cytosol] + Dimethyl sulfide [extracellular space] + H2O [extracellular space]
   Genes: 300269.11.peg.1011 and 300269.11.peg.1012 and 300269.11.peg.1013

4. Dimethyl sulfoxide reductase (Menaquinol)
   Dimethyl sulfoxide [extracellular space] + Menaquinol 8 [cytosol] -> Dimethyl sulfide [extracellular space] + H2O [extracellular space] + Menaquinone 8 [cytosol]
   Genes: 300269.11.peg.1011 and 300269.11.peg.1012 and 300269.11.peg.1013

5. Sulfate adenyltransferase, EC 2.7.7.4
   ATP + GTP + H2O + sulfate -> 5-adenylyl sulfate(2-) + GDP + phosphate + Diphosphate  (cytosol)
   Genes: 300269.11.peg.3336 or 300269.11.peg.3337

6. Taurine dioxygenase, EC 1.14.11.17
   2-Oxoglutarate + O2 + Taurine -> Aminoacetaldehyde + CO2 + H+ + Sulfite + Succinate  (cytosol)
   Genes: g.720.peg.3452

7. FMN-dependent monooxygenase taurine
   Reduced FMN + O2 + Taurine -> Aminoacetaldehyde + FMN + H2O + H+ + Sulfite  (cytosol)
   Genes: g.720.peg.129 or g.720.peg.260

8. AMP,sulfite:thioredoxin-disulfide oxidoreductase(adenosine-5-phosphosulfate-forming)
   H2O + Phosphoadenosine phosphosulfate + Reduced thioredoxin -> AMP + 2 H+ + phosphate + Sulfite + Oxidized thioredoxin  (cytosol)
   Genes: g.720.peg.2627 and unknown gene

9. Thioredoxin reductase (EC 1.8.1.9)
   H+ + NADPH + Oxidized thioredoxin <-> NADP+ + Reduced thioredoxin  (cytosol)
   Genes: g.720.peg.580

Genes: 300269.11.peg.3356, 300269.11.peg.1011, 300269.11.peg.1012, 300269.11.peg.1013, g.720.peg.2627, 300269.11.peg.3336, 300269.11.peg.3337, g.720.peg.3452, g.720.peg.129, g.720.peg.260, g.720.peg.3029, g.720.peg.580

Subsystem: Sulfur metabolism